Pyrimidine catabolism in an organism or community that the file does not name
Subsystem of SRR9220617.asm1 (Gibbons-Lab/2021_microbiome_course_data), a genome-scale metabolic model of an organism or community that the file does not name. It holds 4 reactions and 3 genes.
The model file names no subsystems; reactions are grouped by the subsystem or pathway that their identifiers have in BiGG, VMH, KEGG or MetaCyc, so a group may be only a fragment of its pathway.

- 5,6-dihydrouracil + H2O -> N-Carbamoyl-beta-alanine + H+ in the cytosol. Dihydropyrimidinase (5,6-dihydrouracil) (EC 3.5.2.2), encoded by k141_165_112. Rhea 16121, 16122; KEGG R02269; MetaNetX MNXR97432.
- 5,6-Dihydrothymine + H2O -> 3-Ureidoisobutyrate + H+ in the cytosol. Dihydropyrimidinase (dihydrothymine) (EC 3.5.2.2), encoded by k141_165_112. Rhea 37335, 37336; MetaNetX MNXR97433.
- 5,6-dihydrouracil + Nicotinamide adenine dinucleotide phosphate <-> H+ + Nicotinamide adenine dinucleotide phosphate - reduced + Uracil in the cytosol. Dihydrouracil dehydrogenase (NADP) (EC 1.3.1.2), encoded by k141_157_104 or (k141_124_196 and k141_157_104). Rhea 18093, 18094; KEGG R00978; MetaNetX MNXR97814.
- 5,6-Dihydrothymine + Nicotinamide adenine dinucleotide phosphate <-> H+ + Nicotinamide adenine dinucleotide phosphate - reduced + Thymine in the cytosol. Dihydrothymin dehydrogenase (NADP) (EC 1.3.1.2), encoded by k141_157_104 or (k141_124_196 and k141_157_104). MetaNetX MNXR97815.

Genes: k141_165_112, k141_157_104, k141_124_196